GCA_025148125.1 (dienerlab/2026_strain_course): 1,2-propanediol biosynthesis from lactate (engineered)
Organism: an organism or community that the file does not name
3 reactions and 4 genes.

- NADP + 1,2-Propanediol <=> H+ + NADPH + Lactaldehyde in the cytosol. Propane-1,2-diol:NAD+ 1-oxidoreductase (EC 1.1.1.21), encoded by CP102267_1_2617 or CP102267_1_3244 or CP102267_1_950.
- NAD + CoA + Propanal <=> H+ + NADH + Propionyl-CoA in the cytosol. propanal:NAD+ oxidoreductase (CoA-acylating) (EC 1.2.1.87), encoded by CP102267_1_1046.
- NADP + (2S)-propane-1,2-diol <=> H+ + NADPH + L-Lactaldehyde in the cytosol. Propane-1,2-diol:NAD+ 1-oxidoreductase (EC 1.1.1.21), encoded by CP102267_1_2617 or CP102267_1_3244 or CP102267_1_950.

Genes: CP102267_1_2617, CP102267_1_3244, CP102267_1_950, CP102267_1_1046